Exchange and demand reactions in Ruminococcus champanellensis (metagenomic species pangenome msp_0367)
Subsystem of Gut microbiome atlas model msp_0367, a genome-scale metabolic model of Ruminococcus champanellensis (metagenomic species pangenome msp_0367). It holds 135 reactions.

Boundary reactions, boundary, both ways: Cl-; Cu2+; Mg; Ca2+; H2O; H2; Fe2+; fe3; L-Alanine; L-Arginine; L-Asparagine; L-Aspartate; L-Cysteine; L-Glutamate; L-Glutamine; L-Histidine; L-Isoleucine; L-Leucine; L-Lysine; L-Methionine; L-Phenylalanine; L-Threonine; L-Tryptophan; L-Tyrosine; L-Valine; Glycine; L-Proline; Mn2+; Co2+; Folate; H+; Zn2+; L-Serine.

Boundary reactions, boundary, closed by default: Sulfate; Nitrite; O2; D-Glucose; H2S; Amylotriose; BIOT; Cytidine; Cytosine; D-Alanine; Deoxyguanosine; Deoxyinosine; Deoxyuridine; Glycerol; GSH; Guanine; Homocysteine; L-Inositol; Maltose; Ornithine; PPi; XAN; 5'-Deoxyadenosine; Calomide; Cbl; Citrate; Cys-Gly; Glycolaldehyde; Maltohexaose; Methanol; N-Acetyl-D-glucosamine; PM; Putrescine; Sorbitol; Spermidine; Sucrose; Taurine; Thiamin; TRHL; Oxidized glutathione; Adenine; Nicotinamide; D-Glutamate; Nitrate; Siroheme; Menaquinone 7; 2-Demethylmenaquinone 8; Menaquinone 8; Ubiquinone-8; ABEE; Neu5Ac; Nicotinamide ribonucleotide; 1,2-Diacyl-sn-glycerol dioctadecanoyl; D-Mannose; Oxalate; L-Fucose; Arabinan; Amylose; Melitose; H2O2; NO; Sulfite.

Boundary reactions, boundary, leaves the system: NH3; Biomass; D-Lactate; Ethanol; Formate; L-Lactate; Propionate; CO2; Acetate; Succinate; Acetaldehyde; Choline; Acetoacetate; Fumarate; indol; Isovaleric acid.

Boundary reactions, boundary, enters the system: Phosphate; Adenosine; AMP; Deoxyadenosine; Deoxycytidine; D-Ribose; Heme; HYXN; Inosine; LACT; L-Arabinose; Niacin; Pyridoxal; Riboflavin; Thymidine; Thyminose; Uracil; Uridine; PAN; D-Fructose; beta D-Galactose; Starch; Melibiose; N2.